sucrose degradation III (sucrose invertase) in Brevundimonas naejangsanensis
Subsystem of Brevundimonas-naejangsanensis (paromita98/RECONSTRUCTION-OF-GENOME-SCALE-METABOLIC-MODEL), a genome-scale metabolic model of Brevundimonas naejangsanensis. It holds 11 reactions and 4 genes.

reaction | equation | compartment | EC | gene rule | PMID
sucrose glucohydrolase | H2O + Sucrose → D-Glucose + D-Fructose | cytosol | 3.2.1.20 | NZ_CP032707_1_1658347_1656833 | -
ATP:D-glucose 6-phosphotransferase | D-Glucose + ATP → H+ + ADP + D-glucose-6-phosphate | cytosol | 2.7.1.1, 2.7.1.2 | NZ_CP032707_1_1500197_1499268 | -
D-glucose-6-phosphate aldose-ketose-isomerase | D-glucose-6-phosphate ⇌ D-fructose-6-phosphate | cytosol | 5.3.1.9 | NZ_CP032707_1_1028487_1030004 | -
beta-D-Glucose 6-phosphate ketol-isomerase | beta-D-Glucose 6-phosphate ⇌ D-fructose-6-phosphate | cytosol | 5.3.1.9 | NZ_CP032707_1_1028487_1030004 | -
alpha-D-Glucose 6-phosphate ketol-isomerase | D-glucose-6-phosphate ⇌ beta-D-Glucose 6-phosphate | cytosol | 5.3.1.9 | NZ_CP032707_1_1028487_1030004 | -
ATP:D-fructose 6-phosphotransferase | ATP + D-Fructose → H+ + ADP + D-fructose-6-phosphate | cytosol | 2.7.1.4 | NZ_CP032707_1_392495_393379 | -
ATP:D-fructose 6-phosphotransferase | ATP + D-Fructose → H+ + ADP + 6-O-phosphonato-beta-D-fructofuranose | cytosol | 2.7.1.4 | NZ_CP032707_1_392495_393379 | -
alpha-D-Glucose 6-phosphate ketol-isomerase | 6-O-phosphonato-alpha-D-glucopyranose ⇌ 6-O-phosphonato-beta-D-fructofuranose | cytosol | 5.3.1.9 | NZ_CP032707_1_1028487_1030004 | -
ATP:beta-D-glucose 6-phosphotransferase | ATP + beta-D-Glucose → H+ + ADP + beta-D-Glucose 6-phosphate | cytosol | 2.7.1.1, 2.7.1.2 | NZ_CP032707_1_1500197_1499268 | -
ATP:alpha-D-glucose 6-phosphotransferase | ATP + ALPHA-D-GLUCOSE → H+ + ADP + 6-O-phosphonato-alpha-D-glucopyranose | cytosol | 2.7.1.1, 2.7.1.2 | NZ_CP032707_1_1500197_1499268 | -
ATP:D-fructose 6-phosphotransferase | ATP + FRUCTOSE → H+ + ADP + 6-O-phosphonato-beta-D-fructofuranose | cytosol | 2.7.1.4 | NZ_CP032707_1_392495_393379 | -